# Cardiolipin Biosynthesis CL(18:4(6Z,9Z,12Z,15Z)/18:4(6Z,9Z,12Z,15Z)/18:0/18:2(9Z,12Z)) (SMP0660653)

Organism: Rattus norvegicus
Category: Metabolite Pathway / Metabolic
Propagated by homology from S

## Summary
Cardiolipin (CL) is an important component of the inner mitochondrial membrane where it constitutes about 20% of the total lipid composition. It is essential for the optimal function of numerous enzymes that are involved in mitochondrial energy metabolism (Wikipedia). Cardiolipin biosynthesis occurs mainly in the mitochondria, but there also exists an alternative synthesis route for CDP-diacylglycerol that takes place in the endoplasmic reticulum. This second route may supplement this pathway. All membrane-localized enzymes are coloured dark green in the image. First, dihydroxyacetone phosphate (or glycerone phosphate) from glycolysis is used by the cytosolic enzyme glycerol-3-phosphate dehydrogenase [NAD(+)] to synthesize sn-glycerol 3-phosphate. Second, the mitochondrial outer membrane enzyme glycerol-3-phosphate acyltransferase esterifies an acyl-group to the sn-1 position of sn-glycerol 3-phosphate to form 1-acyl-sn-glycerol 3-phosphate (lysophosphatidic acid or LPA). Third, the enzyme 1-acyl-sn-glycerol-3-phosphate acyltransferase converts LPA into phosphatidic acid (PA or 1,2-diacyl-sn-glycerol 3-phosphate) by esterifying an acyl-group to the sn-2 position of the glycerol backbone. PA is then transferred to the inner mitochondrial membrane to continue cardiolipin synthesis. Fourth, magnesium-dependent phosphatidate cytidylyltransferase catalyzes the conversion of PA into CDP-diacylglycerol. Fifth, CDP-diacylglycerol--glycerol-3-phosphate 3-phosphatidyltransferase synthesizes phosphatidylglycerophosphate (PGP). Sixth, phosphatidylglycerophosphatase and protein-tyrosine phosphatase dephosphorylates PGP to form phosphatidylglycerol (PG). Last, cardiolipin synthase catalyzes the synthesis of cardiolipin by transferring a phosphatidyl group from a second CDP-diacylglycerol to PG. It requires a divalent metal cation cofactor.

## References
PMID 15057822, PMID 22673903, PMID 15489334, PMID 15632090